YL27 (AGStecher/OMM12-Resource): S-adenosyl-L-methionine cycle II
Organism: an organism or community that the file does not name
4 reactions and 2 genes.

- Homocysteine + 5-Methyltetrahydropteroyltri-L-glutamate → L-Methionine + Tetrahydropteroyltri-L-glutamate in the cytosol. 5-Methyltetrahydropteroyltri-L-glutamate:L-homocysteine S-methyltransferase (EC 2.1.1.14), no gene assigned.
- H2O + ATP + L-Methionine → H+ + Phosphate + PPi + S-Adenosyl-L-methionine in the cytosol. ATP:L-methionine S-adenosyltransferase (EC 2.5.1.6, 2.4.2.13), encoded by QQR08424_1.
- 5-Methyltetrahydropteroyltri-L-glutamate + Selenohomocysteine ⇌ Tetrahydropteroyltri-L-glutamate + Selenomethionine in the cytosol. 5-methyltetrahydropteroyltri-L-glutamate:L-selenohomocysteine Se-methyltransferase (EC 2.1.1.13), encoded by QQR10474_1.
- H2O + ATP + Selenomethionine → H+ + Phosphate + PPi + Se-Adenosylselenomethionine in the cytosol. ATP:L-selenomethione S-adenosyltransferase (EC 2.5.1.6, 2.4.2.13), encoded by QQR08424_1.